staphyloxanthin biosynthesis in Cutibacterium acnes KPA171202
Subsystem of 267747.3 (emmamglass/PATHGENN), a genome-scale metabolic model of Cutibacterium acnes KPA171202. It holds 3 reactions and 1 gene.
The model file names no subsystems; reactions are grouped by the subsystem or pathway that their identifiers have in BiGG, VMH, KEGG or MetaCyc, so a group may be only a fragment of its pathway.
The model names genes by KEGG entries, such as mgg:MPLG2_2121. These are probably homologs, not this organism's own genes.

1. 4,4'-Diapophytoene:Fad Oxidoreductase (rxn16593_c), EC 1.3.8.2
   FADH2 + 4,4'-Diaponeurosporene => (6E,8E,10E,12E,14E,16E,18E)-2,6,10,15,19,23-hexamethyltetracosa-2,6,8,10,12,14,16,18,22-nonaene + FAD  (cytosol)
   Genes: mgg:MPLG2_2121

2. 4,4'-Diapophytoene:Fad Oxidoreductase (rxn16592_c), EC 1.3.8.2
   (6E,8E,10E,12E,14E,16E,18E)-2,6,10,15,19,23-hexamethyltetracosa-2,6,8,10,12,14,16,18,22-nonaene + FADH2 => FAD + (6E,8E,10E,12E,14E,18E)-2,6,10,15,19,23-hexamethyltetracosa-2,6,8,10,12,14,18,22-octaene  (cytosol)
   Genes: mgg:MPLG2_2121

3. 4,4'-Diapophytoene:Fad Oxidoreductase (rxn16565_c), EC 1.3.8.2
   (6E,8E,10E,12E,14E,18E)-2,6,10,15,19,23-hexamethyltetracosa-2,6,8,10,12,14,18,22-octaene + FADH2 => Dehydrosqualene + FAD  (cytosol)
   Genes: mgg:MPLG2_2121